One subsystem of Lactobacillus helveticus strain UC1156 (Tjmoutinho/Lactobacillus), a genome-scale metabolic model of Lactobacillus helveticus: 3 reactions and 2 genes.
The model file names no subsystems; reactions are grouped by the subsystem or pathway that their identifiers have in BiGG, VMH, KEGG or MetaCyc, so a group may be only a fragment of its pathway.

- L-Glutamate <-> D-Glutamate in the cytosol. glutamate racemase (EC 5.1.1.3), encoded by 1587__SBML_DOTVSBML_DOT__peg_._2058.
- ATP + D-Glutamate + UDP-N-acetylmuramoyl-L-alanine -> ADP + Phosphate + H+ + UDP-N-acetylmuramoyl-L-alanyl-D-glutamate in the cytosol. UDP-N-acetylmuramoyl-L-alanine:D-glutamate ligase(ADP-forming) (EC 6.3.2.9), encoded by 1587__SBML_DOTVSBML_DOT__peg_._339.
- ATP + L-Alanine + UDP-MurNAc -> ADP + Phosphate + H+ + UDP-N-acetylmuramoyl-L-alanine in the cytosol. UDP-N-acetylmuramate:L-alanine ligase (ADP-forming) (EC 6.3.2.8), no gene assigned.

Genes: 1587__SBML_DOTVSBML_DOT__peg_._339, 1587__SBML_DOTVSBML_DOT__peg_._2058

Subsystem: D-Glutamine and D-glutamate metabolism